A KEGG organism pathway
Organism: Brevibacillus parabrevis (Prokaryotes > Bacteria > Bacilli > Brevibacillus) (part 1 of 3)
Derived from the reference map by orthology, which does not show that the pathway is active here.

Reaction sequence 1
1) Pyruvate <=> (S)-2-Acetolactate. (S)-2-Acetolactate + CO2 <=> 2 Pyruvate (R00226, EC 2.2.1.6). Catalysed by acetolactate synthase I/II/III large subunit: ilvB (PSE45_08055); acetolactate synthase I/III small subunit: ilvN (PSE45_08060).
2) (S)-2-Acetolactate <=> 3-Hydroxy-3-methyl-2-oxobutanoic acid (R05071, EC 1.1.1.86). Catalysed by ketol-acid reductoisomerase: ilvC (PSE45_08065).
3) 3-Hydroxy-3-methyl-2-oxobutanoic acid <=> (R)-2,3-Dihydroxy-3-methylbutanoate. (R)-2,3-Dihydroxy-3-methylbutanoate + NADP+ <=> 3-Hydroxy-3-methyl-2-oxobutanoic acid + NADPH + H+ (R04440, EC 1.1.1.86). Catalysed by ketol-acid reductoisomerase: ilvC.
- Alternative to steps 2-3: (S)-2-Acetolactate => (R)-2,3-Dihydroxy-3-methylbutanoate. (R)-2,3-Dihydroxy-3-methylbutanoate + NADP+ <=> (S)-2-Acetolactate + NADPH + H+ (R04439, EC 1.1.1.86). Catalysed by ketol-acid reductoisomerase: ilvC.
4) (R)-2,3-Dihydroxy-3-methylbutanoate <=> 3-Methyl-2-oxobutanoic acid. (R)-2,3-Dihydroxy-3-methylbutanoate <=> 3-Methyl-2-oxobutanoic acid + H2O (R04441, EC 4.2.1.9). Catalysed by dihydroxy-acid dehydratase: ilvD (PSE45_20060).
5) 3-Methyl-2-oxobutanoic acid <=> L-Valine. L-Valine + 2-Oxoglutarate <=> 3-Methyl-2-oxobutanoic acid + L-Glutamate (R01214, EC 2.6.1.42). Catalysed by branched-chain amino acid aminotransferase: PSE45_07895.
6) New starting compound: 2-Oxobutanoate <=> (S)-2-Aceto-2-hydroxybutanoate. Pyruvate + 2-Oxobutanoate <=> (S)-2-Aceto-2-hydroxybutanoate + CO2 (R08648, EC 2.2.1.6). Catalysed by acetolactate synthase I/II/III large subunit: ilvB; acetolactate synthase I/III small subunit: ilvN.
7) (S)-2-Aceto-2-hydroxybutanoate <=> (R)-3-Hydroxy-3-methyl-2-oxopentanoate (R05069, EC 1.1.1.86). Catalysed by ketol-acid reductoisomerase: ilvC.
8) (R)-3-Hydroxy-3-methyl-2-oxopentanoate <=> (R)-2,3-Dihydroxy-3-methylpentanoate. (R)-2,3-Dihydroxy-3-methylpentanoate + NADP+ <=> (R)-3-Hydroxy-3-methyl-2-oxopentanoate + NADPH + H+ (R05068, EC 1.1.1.86). Catalysed by ketol-acid reductoisomerase: ilvC.
9) (R)-2,3-Dihydroxy-3-methylpentanoate <=> (S)-3-Methyl-2-oxopentanoic acid. (R)-2,3-Dihydroxy-3-methylpentanoate <=> (S)-3-Methyl-2-oxopentanoic acid + H2O (R05070, EC 4.2.1.9). Catalysed by dihydroxy-acid dehydratase: ilvD.
10) (S)-3-Methyl-2-oxopentanoic acid <=> L-Isoleucine. L-Isoleucine + 2-Oxoglutarate <=> (S)-3-Methyl-2-oxopentanoic acid + L-Glutamate (R02199, EC 2.6.1.42). Catalysed by branched-chain amino acid aminotransferase: PSE45_07895.

Reaction sequence 2
1) 5-Phospho-alpha-D-ribose 1-diphosphate <=> 1-(5-Phospho-D-ribosyl)-ATP. 1-(5-Phospho-D-ribosyl)-ATP + Diphosphate <=> ATP + 5-Phospho-alpha-D-ribose 1-diphosphate (R01071, EC 2.4.2.17). Catalysed by ATP phosphoribosyltransferase: hisG (PSE45_25275); ATP phosphoribosyltransferase regulatory subunit: PSE45_25280.
2) 1-(5-Phospho-D-ribosyl)-ATP <=> Phosphoribosyl-AMP. 1-(5-Phospho-D-ribosyl)-ATP + H2O <=> Phosphoribosyl-AMP + Diphosphate (R04035, EC 3.6.1.31). Catalysed by phosphoribosyl-AMP cyclohydrolase / phosphoribosyl-ATP pyrophosphohydrolase: hisIE (PSE45_25245).
3) Phosphoribosyl-AMP <=> 5-(5-Phospho-D-ribosylaminoformimino)-1-(5-phosphoribosyl)-imidazole-4-carboxamide. Phosphoribosyl-AMP + H2O <=> 5-(5-Phospho-D-ribosylaminoformimino)-1-(5-phosphoribosyl)-imidazole-4-carboxamide (R04037, EC 3.5.4.19). Catalysed by phosphoribosyl-AMP cyclohydrolase / phosphoribosyl-ATP pyrophosphohydrolase: hisIE.
4) 5-(5-Phospho-D-ribosylaminoformimino)-1-(5-phosphoribosyl)-imidazole-4-carboxamide <=> N-(5'-Phospho-D-1'-ribulosylformimino)-5-amino-1-(5''-phospho-D-ribosyl)-4-imidazolecarboxamide (R04640, EC 5.3.1.16). Catalysed by phosphoribosylformimino-5-aminoimidazole carboxamide ribotide isomerase: hisA (PSE45_25255).
5) N-(5'-Phospho-D-1'-ribulosylformimino)-5-amino-1-(5''-phospho-D-ribosyl)-4-imidazolecarboxamide <=> D-erythro-1-(Imidazol-4-yl)glycerol 3-phosphate. N-(5'-Phospho-D-1'-ribulosylformimino)-5-amino-1-(5''-phospho-D-ribosyl)-4-imidazolecarboxamide + L-Glutamine <=> D-erythro-1-(Imidazol-4-yl)glycerol 3-phosphate + 1-(5'-Phosphoribosyl)-5-amino-4-imidazolecarboxamide + L-Glutamate (R04558, EC 4.3.2.10). Catalysed by imidazole glycerol-phosphate synthase subunit HisF: hisF (PSE45_25250); imidazole glycerol-phosphate synthase subunit HisH: hisH (PSE45_25260).
6) D-erythro-1-(Imidazol-4-yl)glycerol 3-phosphate <=> 3-(Imidazol-4-yl)-2-oxopropyl phosphate. D-erythro-1-(Imidazol-4-yl)glycerol 3-phosphate <=> 3-(Imidazol-4-yl)-2-oxopropyl phosphate + H2O (R03457, EC 4.2.1.19). Catalysed by imidazoleglycerol-phosphate dehydratase: hisB (PSE45_25265).
7) 3-(Imidazol-4-yl)-2-oxopropyl phosphate <=> L-Histidinol phosphate. L-Histidinol phosphate + 2-Oxoglutarate <=> 3-(Imidazol-4-yl)-2-oxopropyl phosphate + L-Glutamate (R03243, EC 2.6.1.9). Catalysed by histidinol-phosphate aminotransferase: hisC (PSE45_12290).
8) L-Histidinol phosphate <=> L-Histidinol. L-Histidinol phosphate + H2O <=> L-Histidinol + Orthophosphate (R03013, EC 3.1.3.15). Catalysed by histidinol-phosphatase (PHP family): PSE45_00305, PSE45_20505, PSE45_21775.
9) L-Histidinol <=> L-Histidinal. L-Histidinol + NAD+ <=> L-Histidinal + NADH + H+ (R03012, EC 1.1.1.23). Catalysed by histidinol dehydrogenase: hisD (PSE45_25270).
10) L-Histidinal <=> L-Histidine. L-Histidinal + H2O + NAD+ <=> L-Histidine + NADH + H+ (R01163, EC 1.1.1.23). Catalysed by histidinol dehydrogenase: hisD.

Reaction sequence 3
1) D-Glyceraldehyde 3-phosphate + Pyruvate <=> 1-Deoxy-D-xylulose 5-phosphate. Pyruvate + D-Glyceraldehyde 3-phosphate <=> 1-Deoxy-D-xylulose 5-phosphate + CO2 (R05636, EC 2.2.1.7). Catalysed by 1-deoxy-D-xylulose-5-phosphate synthase: dxs (PSE45_11590).
2) 1-Deoxy-D-xylulose 5-phosphate <=> 2-C-Methyl-D-erythritol 4-phosphate. 2-C-Methyl-D-erythritol 4-phosphate + NADP+ <=> 1-Deoxy-D-xylulose 5-phosphate + NADPH + H+ (R05688, EC 1.1.1.267). Catalysed by 1-deoxy-D-xylulose-5-phosphate reductoisomerase: PSE45_16245.
3) 2-C-Methyl-D-erythritol 4-phosphate <=> 4-(Cytidine 5'-diphospho)-2-C-methyl-D-erythritol. 2-C-Methyl-D-erythritol 4-phosphate + CTP <=> 4-(Cytidine 5'-diphospho)-2-C-methyl-D-erythritol + Diphosphate (R05633, EC 2.7.7.60). Catalysed by 2-C-methyl-D-erythritol 4-phosphate cytidylyltransferase: ispD (PSE45_01270).
4) 4-(Cytidine 5'-diphospho)-2-C-methyl-D-erythritol <=> 2-Phospho-4-(cytidine 5'-diphospho)-2-C-methyl-D-erythritol. 4-(Cytidine 5'-diphospho)-2-C-methyl-D-erythritol + ATP <=> 2-Phospho-4-(cytidine 5'-diphospho)-2-C-methyl-D-erythritol + ADP (R05634, EC 2.7.1.148). Catalysed by 4-diphosphocytidyl-2-C-methyl-D-erythritol kinase: ispE (PSE45_00645).
5) 2-Phospho-4-(cytidine 5'-diphospho)-2-C-methyl-D-erythritol <=> 2-C-Methyl-D-erythritol 2,4-cyclodiphosphate. 2-Phospho-4-(cytidine 5'-diphospho)-2-C-methyl-D-erythritol <=> 2-C-Methyl-D-erythritol 2,4-cyclodiphosphate + CMP (R05637, EC 4.6.1.12). Catalysed by 2-C-methyl-D-erythritol 2,4-cyclodiphosphate synthase: ispF (PSE45_01275).
6) 2-C-Methyl-D-erythritol 2,4-cyclodiphosphate <=> 1-Hydroxy-2-methyl-2-butenyl 4-diphosphate. 2-C-Methyl-D-erythritol 2,4-cyclodiphosphate + 2 Reduced ferredoxin <=> 1-Hydroxy-2-methyl-2-butenyl 4-diphosphate + H2O + 2 Oxidized ferredoxin (R08689, EC 1.17.7.1). Catalysed by (E)-4-hydroxy-3-methylbut-2-enyl-diphosphate synthase: ispG (PSE45_16235). Alternatively: 1-Hydroxy-2-methyl-2-butenyl 4-diphosphate + H2O + Oxidized flavodoxin <=> 2-C-Methyl-D-erythritol 2,4-cyclodiphosphate + Reduced flavodoxin (R10859, EC 1.17.7.3). Catalysed by (E)-4-hydroxy-3-methylbut-2-enyl-diphosphate synthase: ispG.
7) 1-Hydroxy-2-methyl-2-butenyl 4-diphosphate <=> Isopentenyl diphosphate. 1-Hydroxy-2-methyl-2-butenyl 4-diphosphate + 2 Reduced ferredoxin + 2 H+ <=> Isopentenyl diphosphate + 2 Oxidized ferredoxin + H2O (R05884, EC 1.17.7.4). Catalysed by 4-hydroxy-3-methylbut-2-en-1-yl diphosphate reductase: PSE45_23465.
8) Isopentenyl diphosphate <=> Dimethylallyl diphosphate (R01123, EC 5.3.3.2). Catalysed by isopentenyl-diphosphate Delta-isomerase: fni (PSE45_12100).

Reaction sequence 4
1) L-Aspartate <=> 4-Phospho-L-aspartate. ATP + L-Aspartate <=> ADP + 4-Phospho-L-aspartate (R00480, EC 2.7.2.4). Catalysed by aspartate kinase: PSE45_08405, dapG (PSE45_16130), PSE45_23030.
2) 4-Phospho-L-aspartate <=> L-Aspartate 4-semialdehyde. L-Aspartate 4-semialdehyde + Orthophosphate + NADP+ <=> 4-Phospho-L-aspartate + NADPH + H+ (R02291, EC 1.2.1.11). Catalysed by aspartate-semialdehyde dehydrogenase: PSE45_16135.
3) L-Aspartate 4-semialdehyde <=> (2S,4S)-4-Hydroxy-2,3,4,5-tetrahydrodipicolinate. L-Aspartate 4-semialdehyde + Pyruvate <=> (2S,4S)-4-Hydroxy-2,3,4,5-tetrahydrodipicolinate + H2O (R10147, EC 4.3.3.7). Catalysed by 4-hydroxy-tetrahydrodipicolinate synthase: dapA (PSE45_16125).
4) (2S,4S)-4-Hydroxy-2,3,4,5-tetrahydrodipicolinate <=> 2,3,4,5-Tetrahydrodipicolinate. 2,3,4,5-Tetrahydrodipicolinate + NAD+ + H2O <=> (2S,4S)-4-Hydroxy-2,3,4,5-tetrahydrodipicolinate + NADH + H+ (R04198, EC 1.17.1.8). Catalysed by 4-hydroxy-tetrahydrodipicolinate reductase: dapB (PSE45_12375). Alternatively: 2,3,4,5-Tetrahydrodipicolinate + NADP+ + H2O <=> (2S,4S)-4-Hydroxy-2,3,4,5-tetrahydrodipicolinate + NADPH + H+ (R04199, EC 1.17.1.8). Catalysed by 4-hydroxy-tetrahydrodipicolinate reductase: dapB.
5) 2,3,4,5-Tetrahydrodipicolinate <=> LL-2,6-Diaminoheptanedioate. LL-2,6-Diaminoheptanedioate + 2-Oxoglutarate <=> 2,3,4,5-Tetrahydrodipicolinate + L-Glutamate + H2O (R07613, EC 2.6.1.83). Catalysed by LL-diaminopimelate aminotransferase: PSE45_23200.
6) LL-2,6-Diaminoheptanedioate <=> meso-2,6-Diaminoheptanedioate (R02735, EC 5.1.1.7). Catalysed by diaminopimelate epimerase: dapF (PSE45_19305).
7) meso-2,6-Diaminoheptanedioate <=> L-Lysine. meso-2,6-Diaminoheptanedioate <=> L-Lysine + CO2 (R00451, EC 4.1.1.20). Catalysed by diaminopimelate decarboxylase: lysA (PSE45_11890), PSE45_19865.

Reaction sequence 5
1) Phosphoenolpyruvate + D-Erythrose 4-phosphate <=> 2-Dehydro-3-deoxy-D-arabino-heptonate 7-phosphate. Phosphoenolpyruvate + D-Erythrose 4-phosphate + H2O <=> 2-Dehydro-3-deoxy-D-arabino-heptonate 7-phosphate + Orthophosphate (R01826, EC 2.5.1.54). Catalysed by 3-deoxy-7-phosphoheptulonate synthase / chorismate mutase: PSE45_19545.
2) 2-Dehydro-3-deoxy-D-arabino-heptonate 7-phosphate <=> 3-Dehydroquinate. 2-Dehydro-3-deoxy-D-arabino-heptonate 7-phosphate <=> 3-Dehydroquinate + Orthophosphate (R03083, EC 4.2.3.4). Catalysed by 3-dehydroquinate synthase: aroB (PSE45_12250).
3) 3-Dehydroquinate <=> 3-Dehydroshikimate. 3-Dehydroquinate <=> 3-Dehydroshikimate + H2O (R03084, EC 4.2.1.10). Catalysed by 3-dehydroquinate dehydratase II: aroQ (PSE45_11450), PSE45_14655.
4) 3-Dehydroshikimate <=> Shikimate. Shikimate + NADP+ <=> 3-Dehydroshikimate + NADPH + H+ (R02413, EC 1.1.1.25). Catalysed by shikimate dehydrogenase: PSE45_09830.
5) Shikimate <=> Shikimate 3-phosphate. ATP + Shikimate <=> ADP + Shikimate 3-phosphate (R02412, EC 2.7.1.71). Catalysed by shikimate kinase: PSE45_11345.
6) Shikimate 3-phosphate <=> 5-O-(1-Carboxyvinyl)-3-phosphoshikimate. Phosphoenolpyruvate + Shikimate 3-phosphate <=> Orthophosphate + 5-O-(1-Carboxyvinyl)-3-phosphoshikimate (R03460, EC 2.5.1.19). Catalysed by 3-phosphoshikimate 1-carboxyvinyltransferase: aroA (PSE45_12300).
7) 5-O-(1-Carboxyvinyl)-3-phosphoshikimate <=> Chorismate. 5-O-(1-Carboxyvinyl)-3-phosphoshikimate <=> Chorismate + Orthophosphate (R01714, EC 4.2.3.5). Catalysed by chorismate synthase: aroC (PSE45_12245).

Reaction sequence 6
1) Acetyl-CoA + Oxaloacetate <=> Citrate. Citrate + CoA <=> Acetyl-CoA + H2O + Oxaloacetate (R00351, EC 2.3.3.1, 2.3.3.5). Catalysed by citrate synthase: PSE45_02580, citZ (PSE45_06805), mmgD (PSE45_27430).
2) Citrate <=> cis-Aconitate. Citrate <=> cis-Aconitate + H2O (R01325, EC 4.2.1.3). Catalysed by aconitate hydratase: acnA (PSE45_19720).
3) cis-Aconitate <=> Isocitrate. Isocitrate <=> cis-Aconitate + H2O (R01900, EC 4.2.1.3). Catalysed by aconitate hydratase: acnA.
4) Isocitrate <=> Glyoxylate. Isocitrate <=> Succinate + Glyoxylate (R00479, EC 4.1.3.1). Catalysed by isocitrate/methylisocitrate lyase: aceA (PSE45_00255).
5) Acetyl-CoA + Glyoxylate <=> (S)-Malate. (S)-Malate + CoA <=> Acetyl-CoA + H2O + Glyoxylate (R00472, EC 2.3.3.9). Catalysed by malate synthase: aceB (PSE45_00250).
6) (S)-Malate <=> Oxaloacetate. (S)-Malate + NAD+ <=> Oxaloacetate + NADH + H+ (R00342, EC 1.1.1.37). Catalysed by malate dehydrogenase: mdh (PSE45_06815), mdh (PSE45_26585).

Reaction sequence 7
1) L-Aspartate <=> 4-Phospho-L-aspartate. Reaction R00480 (PSE45_08405, dapG, PSE45_23030), as in step 1 of reaction sequence 4.
2) 4-Phospho-L-aspartate <=> L-Aspartate 4-semialdehyde. Reaction R02291 (PSE45_16135), as in step 2 of reaction sequence 4.
3) L-Aspartate 4-semialdehyde <=> L-Homoserine. L-Homoserine + NAD+ <=> L-Aspartate 4-semialdehyde + NADH + H+ (R01773, EC 1.1.1.3). Catalysed by homoserine dehydrogenase: PSE45_09270, PSE45_14170, PSE45_17340. Alternatively: L-Homoserine + NADP+ <=> L-Aspartate 4-semialdehyde + NADPH + H+ (R01775, EC 1.1.1.3). Catalysed by homoserine dehydrogenase: PSE45_09270, PSE45_14170, PSE45_17340.
4) L-Homoserine <=> O-Phospho-L-homoserine. ATP + L-Homoserine <=> ADP + O-Phospho-L-homoserine (R01771, EC 2.7.1.39). Catalysed by homoserine kinase: thrB (PSE45_09280).
5) O-Phospho-L-homoserine <=> L-Threonine. O-Phospho-L-homoserine + H2O <=> L-Threonine + Orthophosphate (R01466, EC 4.2.3.1). Catalysed by threonine synthase: thrC (PSE45_09275).

Reaction sequence 8
1) L-Valine <=> 3-Methyl-2-oxobutanoic acid. Reaction R01214 (PSE45_07895), as in step 5 of reaction sequence 1.
2) 3-Methyl-2-oxobutanoic acid <=> 2-Dehydropantoate. 5,10-Methylenetetrahydrofolate + 3-Methyl-2-oxobutanoic acid + H2O <=> Tetrahydrofolate + 2-Dehydropantoate (R01226, EC 2.1.2.11). Catalysed by 3-methyl-2-oxobutanoate hydroxymethyltransferase: panB (PSE45_12405).
3) 2-Dehydropantoate <=> (R)-Pantoate. (R)-Pantoate + NADP+ <=> 2-Dehydropantoate + NADPH + H+ (R02472, EC 1.1.1.169). Catalysed by 2-dehydropantoate 2-reductase: PSE45_17780, panE (PSE45_23470), PSE45_27815.
4) New starting compound: L-Aspartate <=> beta-Alanine. L-Aspartate <=> beta-Alanine + CO2 (R00489, EC 4.1.1.11). Catalysed by aspartate 1-decarboxylase: PSE45_12415, PSE45_14090.
5) (R)-Pantoate + beta-Alanine <=> Pantothenate. ATP + (R)-Pantoate + beta-Alanine <=> AMP + Diphosphate + Pantothenate (R02473, EC 6.3.2.1). Catalysed by pantoate--beta-alanine ligase: panC (PSE45_12410).

Reaction sequence 9
1) 3-Methyl-2-oxobutanoic acid + Acetyl-CoA <=> alpha-Isopropylmalate. alpha-Isopropylmalate + CoA <=> Acetyl-CoA + 3-Methyl-2-oxobutanoic acid + H2O (R01213, EC 2.3.3.13). Catalysed by 2-isopropylmalate synthase: PSE45_07240, PSE45_08070, cimA (PSE45_20485).
2) alpha-Isopropylmalate <=> (2R,3S)-3-Isopropylmalate. alpha-Isopropylmalate <=> 2-Isopropylmaleate + H2O (R03968, EC 4.2.1.33). Catalysed by 3-isopropylmalate/(R)-2-methylmalate dehydratase large subunit: leuC (PSE45_12560); 3-isopropylmalate/(R)-2-methylmalate dehydratase small subunit: leuD (PSE45_12555). Then: (2R,3S)-3-Isopropylmalate <=> 2-Isopropylmaleate + H2O (R04001, EC 4.2.1.33). Catalysed by 3-isopropylmalate/(R)-2-methylmalate dehydratase large subunit: leuC; 3-isopropylmalate/(R)-2-methylmalate dehydratase small subunit: leuD.
3) (2R,3S)-3-Isopropylmalate => 4-Methyl-2-oxopentanoate. (2R,3S)-3-Isopropylmalate + NAD+ <=> (2S)-2-Isopropyl-3-oxosuccinate + NADH + H+ (R04426, EC 1.1.1.85). Catalysed by 3-isopropylmalate dehydrogenase: leuB (PSE45_08075). Then: 4-Methyl-2-oxopentanoate + CO2 <=> (2S)-2-Isopropyl-3-oxosuccinate (R01652). Non-enzymatic.

Reaction sequence 10
1) Dimethylallyl diphosphate + Isopentenyl diphosphate <=> Geranyl diphosphate. Dimethylallyl diphosphate + Isopentenyl diphosphate <=> Diphosphate + Geranyl diphosphate (R01658, EC 2.5.1.1). Catalysed by geranylgeranyl diphosphate synthase, type II: PSE45_11580.
2) Geranyl diphosphate + Isopentenyl diphosphate <=> trans,trans-Farnesyl diphosphate. Geranyl diphosphate + Isopentenyl diphosphate <=> Diphosphate + trans,trans-Farnesyl diphosphate (R02003, EC 2.5.1.10). Catalysed by geranylgeranyl diphosphate synthase, type II: PSE45_11580.
3) trans,trans-Farnesyl diphosphate + Isopentenyl diphosphate <=> Geranylgeranyl diphosphate. trans,trans-Farnesyl diphosphate + Isopentenyl diphosphate <=> Diphosphate + Geranylgeranyl diphosphate (R02061, EC 2.5.1.29). Catalysed by geranylgeranyl diphosphate synthase, type II: PSE45_11580.

Reaction sequence 11
1) L-Serine <=> O-Acetyl-L-serine. L-Serine + Acetyl-CoA <=> O-Acetyl-L-serine + CoA (R00586, EC 2.3.1.30). Catalysed by serine O-acetyltransferase: cysE (PSE45_01285).
2) O-Acetyl-L-serine + Hydrogen sulfide <=> L-Cysteine. O-Acetyl-L-serine + Hydrogen sulfide <=> L-Cysteine + Acetate (R00897, EC 2.5.1.47). Catalysed by cysteine synthase: cysK (PSE45_01120), cysK (PSE45_08545).

Reaction sequence 12 (genes listed for only part of it)
1) L-Glutamate <=> L-Glutamyl-tRNA(Glu). Reaction R05578. No gene is listed for this step.
2) L-Glutamyl-tRNA(Glu) <=> (S)-4-Amino-5-oxopentanoate. L-Glutamyl-tRNA(Glu) + NADPH + H+ <=> (S)-4-Amino-5-oxopentanoate + tRNA(Glu) + NADP+ (R04109, EC 1.2.1.70). Catalysed by glutamyl-tRNA reductase: hemA (PSE45_09005).
3) (S)-4-Amino-5-oxopentanoate <=> 5-Aminolevulinate. 5-Aminolevulinate <=> (S)-4-Amino-5-oxopentanoate (R02272, EC 5.4.3.8). Catalysed by glutamate-1-semialdehyde 2,1-aminomutase: PSE45_05205, hemL (PSE45_09030).
4) 5-Aminolevulinate <=> Porphobilinogen. 2 5-Aminolevulinate <=> Porphobilinogen + 2 H2O (R00036, EC 4.2.1.24). Catalysed by porphobilinogen synthase: hemB (PSE45_09025).
5) Porphobilinogen <=> Hydroxymethylbilane. 4 Porphobilinogen + H2O <=> Hydroxymethylbilane + 4 Ammonia (R00084, EC 2.5.1.61). Catalysed by hydroxymethylbilane synthase: hemC (PSE45_09015).
6) Hydroxymethylbilane <=> Uroporphyrinogen III. Hydroxymethylbilane <=> Uroporphyrinogen III + H2O (R03165, EC 4.2.1.75). Catalysed by uroporphyrinogen-III synthase: PSE45_09020; uroporphyrinogen III methyltransferase / synthase: cobA (PSE45_20000).
7) Uroporphyrinogen III <=> Coproporphyrinogen III. Uroporphyrinogen III <=> Coproporphyrinogen III + 4 CO2 (R03197, EC 4.1.1.37). Catalysed by uroporphyrinogen decarboxylase: hemE (PSE45_09070).
8) Coproporphyrinogen III <=> Protoporphyrinogen IX. Coproporphyrinogen III + 2 S-Adenosyl-L-methionine <=> Protoporphyrinogen IX + 2 CO2 + 2 L-Methionine + 2 5'-Deoxyadenosine (R06895, EC 1.3.98.3). Catalysed by oxygen-independent coproporphyrinogen III oxidase: PSE45_09445.
9) Protoporphyrinogen IX <=> Protoporphyrin. Protoporphyrinogen IX + 3 Oxygen <=> Protoporphyrin + 3 Hydrogen peroxide (R03222, EC 1.3.3.4). Catalysed by protoporphyrinogen/coproporphyrinogen III oxidase: hemY (PSE45_09080).
10) Protoporphyrin <=> Heme. Protoporphyrin + Fe2+ <=> Heme + 2 H+ (R00310, EC 4.98.1.1). Catalysed by protoporphyrin/coproporphyrin ferrochelatase: hemH (PSE45_09075).

Reaction sequence 13 (genes listed for only part of it)
1) GTP <=> 2,5-Diamino-6-(5-phospho-D-ribosylamino)pyrimidin-4(3H)-one. GTP + 4 H2O <=> Formate + 2,5-Diamino-6-(5-phospho-D-ribosylamino)pyrimidin-4(3H)-one + 2 Orthophosphate (R00425, EC 3.5.4.25). Catalysed by 3,4-dihydroxy 2-butanone 4-phosphate synthase / GTP cyclohydrolase II: PSE45_22920.
2) 2,5-Diamino-6-(5-phospho-D-ribosylamino)pyrimidin-4(3H)-one <=> 5-Amino-6-(5'-phosphoribosylamino)uracil. 2,5-Diamino-6-(5-phospho-D-ribosylamino)pyrimidin-4(3H)-one + H2O <=> 5-Amino-6-(5'-phosphoribosylamino)uracil + Ammonia (R03459, EC 3.5.4.26). Catalysed by diaminohydroxyphosphoribosylaminopyrimidine deaminase / 5-amino-6-(5-phosphoribosylamino)uracil reductase: ribD (PSE45_22930).
3) 5-Amino-6-(5'-phosphoribosylamino)uracil <=> 5-Amino-6-(5'-phospho-D-ribitylamino)uracil. 5-Amino-6-(5'-phospho-D-ribitylamino)uracil + NADP+ <=> 5-Amino-6-(5'-phosphoribosylamino)uracil + NADPH + H+ (R03458, EC 1.1.1.193). Catalysed by diaminohydroxyphosphoribosylaminopyrimidine deaminase / 5-amino-6-(5-phosphoribosylamino)uracil reductase: ribD.
4) 5-Amino-6-(5'-phospho-D-ribitylamino)uracil <=> 5-Amino-6-(1-D-ribitylamino)uracil. Reaction R07280. No gene is listed for this step.
5) New starting compound: D-Ribulose 5-phosphate <=> L-3,4-Dihydroxybutan-2-one 4-phosphate. D-Ribulose 5-phosphate <=> L-3,4-Dihydroxybutan-2-one 4-phosphate + Formate (R07281, EC 4.1.99.12). Catalysed by 3,4-dihydroxy 2-butanone 4-phosphate synthase / GTP cyclohydrolase II: PSE45_22920.
6) 5-Amino-6-(1-D-ribitylamino)uracil + L-3,4-Dihydroxybutan-2-one 4-phosphate <=> 6,7-Dimethyl-8-(D-ribityl)lumazine. 5-Amino-6-(1-D-ribitylamino)uracil + L-3,4-Dihydroxybutan-2-one 4-phosphate <=> 6,7-Dimethyl-8-(D-ribityl)lumazine + 2 H2O + Orthophosphate (R04457, EC 2.5.1.78). Catalysed by 6,7-dimethyl-8-ribityllumazine synthase: ribE (PSE45_22915).
7) 6,7-Dimethyl-8-(D-ribityl)lumazine <=> Riboflavin. 2 6,7-Dimethyl-8-(D-ribityl)lumazine <=> Riboflavin + 5-Amino-6-(1-D-ribitylamino)uracil (R00066, EC 2.5.1.9). Catalysed by riboflavin synthase: PSE45_22925.
8) Riboflavin <=> FMN. ATP + Riboflavin <=> ADP + FMN (R00549, EC 2.7.1.26). Catalysed by riboflavin kinase / FMN adenylyltransferase: PSE45_16175.
9) FMN <=> FAD. ATP + FMN <=> Diphosphate + FAD (R00161, EC 2.7.7.2). Catalysed by riboflavin kinase / FMN adenylyltransferase: PSE45_16175.

Reaction sequence 14 (genes listed for only part of it)
1) L-Glutamyl-tRNA(Glu) <=> (S)-4-Amino-5-oxopentanoate. Reaction R04109 (hemA), as in step 2 of reaction sequence 12.
2) (S)-4-Amino-5-oxopentanoate <=> 5-Aminolevulinate. Reaction R02272 (PSE45_05205, hemL), as in step 3 of reaction sequence 12.
3) 5-Aminolevulinate <=> Porphobilinogen. Reaction R00036 (hemB), as in step 4 of reaction sequence 12.
4) Porphobilinogen <=> Hydroxymethylbilane. Reaction R00084 (hemC), as in step 5 of reaction sequence 12.
5) Hydroxymethylbilane <=> Uroporphyrinogen III. Reaction R03165 (PSE45_09020, cobA), as in step 6 of reaction sequence 12.
6) Uroporphyrinogen III <=> Precorrin 2. 2 S-Adenosyl-L-methionine + Uroporphyrinogen III <=> 2 S-Adenosyl-L-homocysteine + Precorrin 2 (R03194, EC 2.1.1.107). Catalysed by uroporphyrin-III C-methyltransferase: cobA (PSE45_06265); uroporphyrinogen III methyltransferase / synthase: cobA.
7) Precorrin 2 <=> Sirohydrochlorin. Precorrin 2 + NAD+ <=> Sirohydrochlorin + NADH + H+ (R03947, EC 1.3.1.76). Catalysed by precorrin-2 dehydrogenase: PSE45_06270.
8) Sirohydrochlorin <=> Siroheme. Reaction R02864. No gene is listed for this step.

Reaction sequence 15
1) Chorismate <=> Anthranilate. Chorismate + Ammonia <=> Anthranilate + Pyruvate + H2O (R00985, EC 4.1.3.27). Catalysed by anthranilate synthase component I: trpE (PSE45_12260). Alternatively: Chorismate + L-Glutamine <=> Anthranilate + Pyruvate + L-Glutamate (R00986, EC 4.1.3.27). Catalysed by anthranilate synthase component I: trpE.
2) Anthranilate <=> N-(5-Phospho-D-ribosyl)anthranilate. N-(5-Phospho-D-ribosyl)anthranilate + Diphosphate <=> Anthranilate + 5-Phospho-alpha-D-ribose 1-diphosphate (R01073, EC 2.4.2.18). Catalysed by anthranilate phosphoribosyltransferase: trpD (PSE45_12265).
3) N-(5-Phospho-D-ribosyl)anthranilate <=> 1-(2-Carboxyphenylamino)-1-deoxy-D-ribulose 5-phosphate (R03509, EC 5.3.1.24). Catalysed by phosphoribosylanthranilate isomerase: PSE45_12275.
4) 1-(2-Carboxyphenylamino)-1-deoxy-D-ribulose 5-phosphate <=> Indoleglycerol phosphate. 1-(2-Carboxyphenylamino)-1-deoxy-D-ribulose 5-phosphate <=> Indoleglycerol phosphate + CO2 + H2O (R03508, EC 4.1.1.48). Catalysed by indole-3-glycerol phosphate synthase: trpC (PSE45_12270).

This pathway is Biosynthesis of secondary metabolites - Brevibacillus parabrevis.
KEGG pathway bpab01110
Class: Pathway map
